EMBL GEMs Neorickettsia sennetsu str Miyayama: Cysteine Metabolism
Organism: Neorickettsia sennetsu str Miyayama
10 reactions and 8 genes.
The model file names no subsystems; reactions are grouped by the subsystem or pathway that their identifiers have in BiGG, VMH, KEGG or MetaCyc, so a group may be only a fragment of its pathway.

1. Alanyl aminopeptidase (cys-gly), EC 3.4.13.18
   Cys-Gly + H2O => L-Cysteine + Glycine  (cytosol)
   Genes: WP_011451866.1 or WP_041917486.1

2. Cysteine desulfurase
   L-Cysteine => L-Alanine + Sulfur  (cytosol)
   Genes: WP_041917486.1

3. Sulfate adenyltransferase, EC 2.7.7.4
   ATP + GTP + H2O + Sulfate => Adenosine 5'-phosphosulfate + GDP + Phosphate + Diphosphate  (cytosol)
   Genes: WP_011452069.1

4. Adenylyl-sulfate kinase, EC 2.7.1.25
   Adenosine 5'-phosphosulfate + ATP => ADP + H+ + 3'-Phosphoadenylyl sulfate  (cytosol)
   Genes: WP_011452260.1

5. Phosphoadenylyl-sulfate reductase (thioredoxin), EC 1.8.4.8
   3'-Phosphoadenylyl sulfate + Reduced thioredoxin => 2 H+ + Adenosine 3',5'-bisphosphate + Sulfite + Oxidized thioredoxin  (cytosol)
   Genes: WP_011452266.1

6. 3',5'-bisphosphate nucleotidase, EC 3.1.3.7
   H2O + Adenosine 3',5'-bisphosphate => AMP + Phosphate  (cytosol)
   Genes: WP_011451769.1

7. Phosphoadenylyl-sulfate reductase (glutaredoxin), EC 1.8.4.8
   Glutaredoxin (reduced) + 3'-Phosphoadenylyl sulfate => Glutaredoxin (oxidized) + 2 H+ + Adenosine 3',5'-bisphosphate + Sulfite  (cytosol)
   Genes: WP_011451604.1

8. Serine O-acetyltransferase, EC 2.3.1.30
   Acetyl-CoA + L-Serine <=> O-Acetyl-L-serine + CoA  (cytosol)

9. O-acetyl-L-serine sulfhydrylase, EC 2.5.1.47
   O-Acetyl-L-serine + Thiosulfate => Acetate + S-Sulfo-L-cysteine  (cytosol)
   Genes: WP_041917543.1

10. S-sulfo-L-cysteine sulfite lyase
   2 Reduced glutathione + S-Sulfo-L-cysteine => L-Cysteine + Oxidized glutathione + H+ + Sulfite  (cytosol)